Path2Models BMID000000140627: Fructose and mannose metabolism
Organism: Buchnera aphidicola str. Ua (Uroleucon ambrosiae)
8 reactions and 8 genes.
The model assigns no subsystems; reactions are grouped by the KEGG pathway of their KEGG reaction, so a group may be only a fragment of its pathway. Arrows are two-way because the pipeline did not curate directions.

1. D-fructose-1,6-bisphosphate D-glyceraldehyde-3-phosphate-lyase (glycerone-phosphate-forming) (MNXR2184_i), EC 4.1.2.13
   D-fructofuranose 1,6-bisphosphate(4-) <-> D-glyceraldehyde 3-phosphate + glycerone phosphate  (intracellular)
   Genes: BUAMB_426 or MetaCyc_BU451_MONOMER

2. D-glyceraldehyde-3-phosphate aldose-ketose-isomerase (MNXR5115_i), EC 5.3.1.1
   glycerone phosphate <-> D-glyceraldehyde 3-phosphate  (intracellular)
   Genes: BUAMB_288 or MetaCyc_BU307_MONOMER

3. D-Fructose 1-phosphate D-glyceraldehyde-3-phosphate-lyase (MNXR2185_i), EC 4.1.2.13
   D-glyceraldehyde + glycerone phosphate <-> D-fructofuranose 1-phosphate(2-)  (intracellular)
   Genes: BUAMB_426

4. ATP:D-fructose-6-phosphate 1-phosphotransferase (MNXR39694_i), EC 2.7.1.11
   H(+) + D-fructofuranose 1,6-bisphosphate(4-) + ADP <-> ATP + beta-D-fructofuranose 6-phosphate(2-)  (intracellular)
   Genes: BUAMB_286 or MetaCyc_BU305_MONOMER

5. D-Mannitol-1-phosphate:NAD+ 5-oxidoreductase (MNXR35749_i), EC 1.1.1.140, 1.1.1.17
   H(+) + NADH(2-) + beta-D-fructofuranose 6-phosphate(2-) <-> NAD(+) + D-sorbitol-6-phosphate  (intracellular)
   Genes: BUAMB_544

6. Protein-N(pai)-phosphohistidine:sugar N(pai)-phosphotransferase (MNXR35750_i), EC 2.7.1.69
   2 H(+) + Protein histidine + D-sorbitol-6-phosphate <-> D-mannitol + Protein N(pi)-phospho-L-histidine  (intracellular)
   Genes: BUAMB_545

7. D-Fructose-1,6-bisphosphate 1-phosphohydrolase (MNXR39683_i), EC 3.1.3.11
   H2O + D-fructofuranose 1,6-bisphosphate(4-) <-> beta-D-fructofuranose 6-phosphate(2-) + phosphate  (intracellular)
   Genes: BUAMB_286

8. diphosphate:D-fructose-6-phosphate 1-phosphotransferase (MNXR39690_i), EC 2.7.1.90
   H(+) + D-fructofuranose 1,6-bisphosphate(4-) + phosphate <-> diphosphate(3-) + beta-D-fructofuranose 6-phosphate(2-)  (intracellular)
   Genes: BUAMB_286